A KEGG organism pathway
Organism: Buteo buteo (common buzzard) (Eukaryotes > Animals > Birds > Accipitriformes)
Derived from the reference map by orthology, which does not show that the pathway is active here.
Only part of this genome's gene assignments is listed here. (part 1 of 2)

## Reaction sequence 1
Step 1: Glycine <=> 5-Aminolevulinate. Succinyl-CoA + Glycine <=> 5-Aminolevulinate + CoA + CO2 (R00830, EC 2.3.1.37). Catalysed by 5-aminolevulinate synthase: ALAS1 (142042724).
Step 2: 5-Aminolevulinate <=> Porphobilinogen. 2 5-Aminolevulinate <=> Porphobilinogen + 2 H2O (R00036, EC 4.2.1.24). Catalysed by porphobilinogen synthase: ALAD (142043685).
Step 3: Porphobilinogen <=> Hydroxymethylbilane. 4 Porphobilinogen + H2O <=> Hydroxymethylbilane + 4 Ammonia (R00084, EC 2.5.1.61). Catalysed by hydroxymethylbilane synthase: HMBS (142034284).
Step 4: Hydroxymethylbilane <=> Uroporphyrinogen III. Hydroxymethylbilane <=> Uroporphyrinogen III + H2O (R03165, EC 4.2.1.75). Catalysed by uroporphyrinogen-III synthase: UROS (142030431).
Step 5: Uroporphyrinogen III <=> Coproporphyrinogen III. Uroporphyrinogen III <=> Coproporphyrinogen III + 4 CO2 (R03197, EC 4.1.1.37). Catalysed by uroporphyrinogen decarboxylase: UROD (142036161).
Step 6: Coproporphyrinogen III <=> Protoporphyrinogen IX. Coproporphyrinogen III + Oxygen <=> Protoporphyrinogen IX + 2 CO2 + 2 H2O (R03220, EC 1.3.3.3). Catalysed by coproporphyrinogen III oxidase: CPOX (142033815).
Step 7: Protoporphyrinogen IX <=> Protoporphyrin. Protoporphyrinogen IX + 3 Oxygen <=> Protoporphyrin + 3 Hydrogen peroxide (R03222, EC 1.3.3.4). Catalysed by protoporphyrinogen/coproporphyrinogen III oxidase: PPOX (142036899).
Step 8: Protoporphyrin <=> Heme. Protoporphyrin + Fe2+ <=> Heme + 2 H+ (R00310, EC 4.98.1.1). Catalysed by protoporphyrin/coproporphyrin ferrochelatase: FECH (142027494).

## Reaction sequence 2
Step 1: Acetyl-CoA <=> Acetoacetyl-CoA. 2 Acetyl-CoA <=> CoA + Acetoacetyl-CoA (R00238, EC 2.3.1.16, 2.3.1.9). Catalysed by acetyl-CoA C-acetyltransferase: ACAT2 (142034553), ACAT1 (142041318); acetyl-CoA acyltransferase 2: ACAA2 (142026793); acetyl-CoA acyltransferase: HADHB (142040713); acetyl-CoA acyltransferase 1: ACAA1 (142038784).
Step 2: Acetoacetyl-CoA + Acetyl-CoA <=> (S)-3-Hydroxy-3-methylglutaryl-CoA. (S)-3-Hydroxy-3-methylglutaryl-CoA + CoA <=> Acetyl-CoA + H2O + Acetoacetyl-CoA (R01978, EC 2.3.3.10). Catalysed by hydroxymethylglutaryl-CoA synthase: HMGCS1 (142027478), HMGCS2 (142035422).
Step 3: (S)-3-Hydroxy-3-methylglutaryl-CoA <=> (R)-Mevalonate. (R)-Mevalonate + CoA + 2 NADP+ <=> (S)-3-Hydroxy-3-methylglutaryl-CoA + 2 NADPH + 2 H+ (R02082, EC 1.1.1.34). Catalysed by hydroxymethylglutaryl-CoA reductase (NADPH): HMGCR (142026404).
Step 4: (R)-Mevalonate <=> (R)-5-Phosphomevalonate. ATP + (R)-Mevalonate <=> ADP + (R)-5-Phosphomevalonate (R02245, EC 2.7.1.36). Catalysed by mevalonate kinase: MVK (142037132).
Step 5: (R)-5-Phosphomevalonate <=> (R)-5-Diphosphomevalonate. ATP + (R)-5-Phosphomevalonate <=> ADP + (R)-5-Diphosphomevalonate (R03245, EC 2.7.4.2). Catalysed by phosphomevalonate kinase: PMVK (142036400).
Step 6: (R)-5-Diphosphomevalonate <=> Isopentenyl diphosphate. ATP + (R)-5-Diphosphomevalonate <=> ADP + Orthophosphate + Isopentenyl diphosphate + CO2 (R01121, EC 4.1.1.33). Catalysed by diphosphomevalonate decarboxylase: MVD (142036559).
Step 7: Isopentenyl diphosphate <=> Dimethylallyl diphosphate (R01123, EC 5.3.3.2). Catalysed by isopentenyl-diphosphate Delta-isomerase: 142039271.

## Reaction sequence 3
Step 1: Dimethylallyl diphosphate + Isopentenyl diphosphate <=> Geranyl diphosphate. Dimethylallyl diphosphate + Isopentenyl diphosphate <=> Diphosphate + Geranyl diphosphate (R01658, EC 2.5.1.1). Catalysed by farnesyl diphosphate synthase: FDPS (142036414); geranylgeranyl diphosphate synthase, type III: GGPS1 (142038141).
Step 2: Geranyl diphosphate + Isopentenyl diphosphate <=> trans,trans-Farnesyl diphosphate. Geranyl diphosphate + Isopentenyl diphosphate <=> Diphosphate + trans,trans-Farnesyl diphosphate (R02003, EC 2.5.1.10). Catalysed by farnesyl diphosphate synthase: FDPS; geranylgeranyl diphosphate synthase, type III: GGPS1.
Step 3: trans,trans-Farnesyl diphosphate + Isopentenyl diphosphate <=> Geranylgeranyl diphosphate. trans,trans-Farnesyl diphosphate + Isopentenyl diphosphate <=> Diphosphate + Geranylgeranyl diphosphate (R02061, EC 2.5.1.29). Catalysed by geranylgeranyl diphosphate synthase, type III: GGPS1.

## Reaction sequence 4 (genes listed for only part of it)
Step 1: trans,trans-Farnesyl diphosphate <=> Presqualene diphosphate. 2 trans,trans-Farnesyl diphosphate <=> Diphosphate + Presqualene diphosphate (R00702, EC 2.5.1.21). Catalysed by farnesyl-diphosphate farnesyltransferase: FDFT1 (142040749).
Step 2: Presqualene diphosphate <=> Squalene. Presqualene diphosphate + NADPH + H+ <=> Diphosphate + Squalene + NADP+ (R02872, EC 2.5.1.21). Catalysed by farnesyl-diphosphate farnesyltransferase: FDFT1.
Step 3: Squalene <=> (S)-2,3-Epoxysqualene. Squalene + Oxygen + [Reduced NADPH---hemoprotein reductase] <=> (S)-2,3-Epoxysqualene + [Oxidized NADPH---hemoprotein reductase] + H2O (R02874, EC 1.14.14.17). Catalysed by squalene monooxygenase: SQLE (142029303).
Step 4: (S)-2,3-Epoxysqualene <=> Lanosterol (R03199, EC 5.4.99.7). Catalysed by lanosterol synthase: LSS (142031020).
Step 5: Lanosterol <=> 4,4-Dimethyl-5alpha-cholesta-8,14,24-trien-3beta-ol. Lanosterol + 3 [Reduced NADPH---hemoprotein reductase] + 3 Oxygen <=> 4,4-Dimethyl-5alpha-cholesta-8,14,24-trien-3beta-ol + Formate + 3 [Oxidized NADPH---hemoprotein reductase] + 4 H2O (R05640, EC 1.14.14.154). Catalysed by sterol 14alpha-demethylase: CYP51A1 (142040828).
Step 6: 4,4-Dimethyl-5alpha-cholesta-8,14,24-trien-3beta-ol <=> 14-Demethyllanosterol. 14-Demethyllanosterol + NADP+ <=> 4,4-Dimethyl-5alpha-cholesta-8,14,24-trien-3beta-ol + NADPH + H+ (R05639, EC 1.3.1.70). Catalysed by Delta14-sterol reductase (lamin-B receptor): LBR (142037883).
Step 7: 14-Demethyllanosterol <=> 4alpha-Methylzymosterol-4-carboxylate. 14-Demethyllanosterol + 6 Ferrocytochrome b5 + 3 Oxygen + 6 H+ <=> 4alpha-Methylzymosterol-4-carboxylate + 6 Ferricytochrome b5 + 4 H2O (R07509, EC 1.14.18.9). Catalysed by methylsterol monooxygenase: MSMO1 (142031475).
Step 8: 4alpha-Methylzymosterol-4-carboxylate <=> 3-Keto-4-methylzymosterol. 4alpha-Methylzymosterol-4-carboxylate + NADP+ <=> 3-Keto-4-methylzymosterol + NADPH + H+ + CO2 (R07494, EC 1.1.1.170). Catalysed by sterol-4alpha-carboxylate 3-dehydrogenase (decarboxylating): NSDHL (142043040).
Step 9: 3-Keto-4-methylzymosterol <=> 4alpha-Methylzymosterol. 3-Keto-4-methylzymosterol + NADPH + H+ <=> 4alpha-Methylzymosterol + NADP+ (R07495, EC 1.1.1.270). Catalysed by 17beta-estradiol 17-dehydrogenase / 3beta-hydroxysteroid 3-dehydrogenase: HSD17B7 (142035823).
Step 10: 4alpha-Methylzymosterol <=> 4alpha-Carboxy-5alpha-cholesta-8,24-dien-3beta-ol. 4alpha-Methylzymosterol + 6 Ferrocytochrome b5 + 3 Oxygen + 6 H+ <=> 4alpha-Carboxy-5alpha-cholesta-8,24-dien-3beta-ol + 6 Ferricytochrome b5 + 4 H2O (R12403, EC 1.14.18.9). Catalysed by methylsterol monooxygenase: MSMO1.
Step 11: 4alpha-Carboxy-5alpha-cholesta-8,24-dien-3beta-ol <=> Zymosterone. 4alpha-Carboxy-5alpha-cholesta-8,24-dien-3beta-ol + NADP+ <=> Zymosterone + NADPH + H+ + CO2 (R12404, EC 1.1.1.170). Catalysed by sterol-4alpha-carboxylate 3-dehydrogenase (decarboxylating): NSDHL.
Step 12: Zymosterone <=> Zymosterol. Zymosterone + NADPH + H+ <=> Zymosterol + NADP+ (R12405, EC 1.1.1.270). Catalysed by 17beta-estradiol 17-dehydrogenase / 3beta-hydroxysteroid 3-dehydrogenase: HSD17B7.
Step 13: Zymosterol <=> Fecosterol. Reaction R04427.
Step 14: Fecosterol => Episterol. Reaction R07497.
Step 15: Episterol <=> 5-Dehydroepisterol. Episterol + 2 Ferrocytochrome b5 + Oxygen + 2 H+ <=> 5-Dehydroepisterol + 2 Ferricytochrome b5 + 2 H2O (R07491, EC 1.14.19.20). Catalysed by Delta7-sterol 5-desaturase: SC5D (142034877).
Step 16: 5-Dehydroepisterol <=> Ergosta-5,7,22,24(28)-tetraen-3beta-ol. Reaction R07506.
Step 17: Ergosta-5,7,22,24(28)-tetraen-3beta-ol <=> Ergosterol. Reaction R05641.
Step 18: Ergosterol => Vitamin D2. Ergosterol + hn <=> Vitamin D2 (R03677). Non-enzymatic.

## Reaction sequence 5 (genes listed for only part of it)
Step 1: D-Ribulose 1,5-bisphosphate <=> 2-Phosphoglycolate + 3-Phospho-D-glycerate. Reaction R03140.
Step 2: 2-Phosphoglycolate <=> Glycolate. 2-Phosphoglycolate + H2O <=> Glycolate + Orthophosphate (R01334, EC 3.1.3.18). Catalysed by phosphoglycolate phosphatase: PGP (142045439).
Step 3: Glycolate + Oxygen <=> Glyoxylate + Hydrogen peroxide (R00475, EC 1.1.3.15). Catalysed by (S)-2-hydroxy-acid oxidase: HAO2 (142034071), HAO1 (142034939).
Step 4: Hydrogen peroxide <=> Oxygen. 2 Hydrogen peroxide <=> Oxygen + 2 H2O (R00009, EC 1.11.1.6). Catalysed by catalase: CAT (142040415).
Step 5: From the product of step 3: Glyoxylate + L-Glutamate <=> 2-Oxoglutarate + Glycine. Glycine + 2-Oxoglutarate <=> Glyoxylate + L-Glutamate (R00372, EC 2.6.1.44). Catalysed by alanine-glyoxylate transaminase / (R)-3-amino-2-methylpropionate-pyruvate transaminase: AGXT2 (142026933); alanine-glyoxylate transaminase / serine-glyoxylate transaminase / serine-pyruvate transaminase: AGXT (142033378).
* Alternative to step 5: Glyoxylate => Glycine. L-Alanine + Glyoxylate <=> Pyruvate + Glycine (R00369, EC 2.6.1.44). Catalysed by alanine-glyoxylate transaminase / (R)-3-amino-2-methylpropionate-pyruvate transaminase: AGXT2; alanine-glyoxylate transaminase / serine-glyoxylate transaminase / serine-pyruvate transaminase: AGXT.
Step 6: Glycine <=> L-Serine. 5,10-Methylenetetrahydrofolate + Glycine + H2O <=> Tetrahydrofolate + L-Serine (R00945, EC 2.1.2.1). Catalysed by glycine hydroxymethyltransferase: SHMT2 (142041113), SHMT1 (142045384).
Step 7: L-Serine + Glyoxylate <=> Hydroxypyruvate + Glycine (R00588, EC 2.6.1.45). Catalysed by alanine-glyoxylate transaminase / serine-glyoxylate transaminase / serine-pyruvate transaminase: AGXT.
Step 8: Hydroxypyruvate <=> D-Glycerate. D-Glycerate + NAD+ <=> Hydroxypyruvate + NADH + H+ (R01388, EC 1.1.1.81). Catalysed by glyoxylate/hydroxypyruvate reductase: GRHPR (142026973). Alternatively: D-Glycerate + NADP+ <=> Hydroxypyruvate + NADPH + H+ (R01392, EC 1.1.1.79, 1.1.1.81). Catalysed by glyoxylate/hydroxypyruvate reductase: GRHPR.
Step 9: D-Glycerate <=> 3-Phospho-D-glycerate. Reaction R01514.
Step 10: From the product of step 7: Glycine <=> Ammonia. Glycine + Tetrahydrofolate + NAD+ <=> 5,10-Methylenetetrahydrofolate + Ammonia + CO2 + NADH + H+ (R01221, EC 1.4.1.27). Catalysed by dihydrolipoyl dehydrogenase: DLD (142029806); glycine cleavage system T protein (aminomethyltransferase): AMT (142042803); glycine cleavage system H protein: GCSH (142036609).

## Reaction sequence 6 (genes listed for only part of it)
Step 1: Ammonia <=> L-Glutamine. ATP + L-Glutamate + Ammonia <=> ADP + Orthophosphate + L-Glutamine (R00253, EC 6.3.1.2). Catalysed by glutamine synthetase: GLUL (142035889), 142043768.
Step 2: L-Glutamine <=> Carbamoyl phosphate. 2 ATP + L-Glutamine + HCO3- + H2O <=> 2 ADP + Orthophosphate + L-Glutamate + Carbamoyl phosphate (R00575, EC 6.3.5.5). Catalysed by carbamoyl-phosphate synthase / aspartate carbamoyltransferase / dihydroorotase: CAD (142040692).
Step 3: Carbamoyl phosphate <=> L-Citrulline. Carbamoyl phosphate + L-Ornithine <=> Orthophosphate + L-Citrulline (R01398, EC 2.1.3.3). Catalysed by ornithine carbamoyltransferase: OTC (142033989).
Step 4: L-Citrulline <=> N-(L-Arginino)succinate. ATP + L-Citrulline + L-Aspartate <=> AMP + Diphosphate + N-(L-Arginino)succinate (R01954, EC 6.3.4.5). Catalysed by argininosuccinate synthase: ASS1 (142043524).
Step 5: N-(L-Arginino)succinate <=> L-Arginine. N-(L-Arginino)succinate <=> Fumarate + L-Arginine (R01086, EC 4.3.2.1). Catalysed by argininosuccinate lyase: ASL (142033040), 142033262.
Step 6: L-Arginine <=> CO2 + Ammonia. Reaction R13308.

## Reaction sequence 7 (genes listed for only part of it)
Step 1: Acetyl-CoA + Oxaloacetate <=> Citrate. Citrate + CoA <=> Acetyl-CoA + H2O + Oxaloacetate (R00351, EC 2.3.3.1). Catalysed by citrate synthase: CS (142041089).
Step 2: Citrate <=> cis-Aconitate. Citrate <=> cis-Aconitate + H2O (R01325, EC 4.2.1.3). Catalysed by aconitate hydratase: ACO1 (142026484), ACO2 (142041810).
Step 3: cis-Aconitate <=> Isocitrate. Isocitrate <=> cis-Aconitate + H2O (R01900, EC 4.2.1.3). Catalysed by aconitate hydratase: ACO1, ACO2.
Step 4: Isocitrate <=> Glyoxylate. Reaction R00479.
Step 5: Acetyl-CoA + Glyoxylate => (S)-Malate. Reaction R00472 or R00473 then R10612.
Step 6: (S)-Malate <=> Oxaloacetate. (S)-Malate + NAD+ <=> Oxaloacetate + NADH + H+ (R00342, EC 1.1.1.37). Catalysed by malate dehydrogenase: MDH1 (142034408); malate dehydrogenase: MDH2 (142033013).

## Further reactions
* Obtusifoliol <=> 4alpha-Methyl-5alpha-ergosta-8,14,24(28)-trien-3beta-ol. Obtusifoliol + 3 [Reduced NADPH---hemoprotein reductase] + 3 Oxygen <=> 4alpha-Methyl-5alpha-ergosta-8,14,24(28)-trien-3beta-ol + Formate + 3 [Oxidized NADPH---hemoprotein reductase] + 4 H2O (R05731, EC 1.14.14.154). Catalysed by sterol 14alpha-demethylase: CYP51A1.
* 4alpha-Methylfecosterol <=> 24-Methylenelophenol (R07484, EC 5.3.3.5). Catalysed by cholestenol Delta-isomerase: EBP (142025907).
* Delta7-Avenasterol <=> 5-Dehydroavenasterol. Delta7-Avenasterol + 2 Ferrocytochrome b5 + Oxygen + 2 H+ <=> 5-Dehydroavenasterol + 2 Ferricytochrome b5 + 2 H2O (R07486, EC 1.14.19.20). Catalysed by Delta7-sterol 5-desaturase: SC5D.
* 5-Dehydroavenasterol <=> Isofucosterol (R07487, EC 1.3.1.21). Catalysed by 7-dehydrocholesterol reductase: DHCR7 (142040390).
* Isofucosterol <=> beta-Sitosterol. Isofucosterol + NADPH + H+ <=> beta-Sitosterol + NADP+ (R07488, EC 1.3.1.-). Catalysed by Delta24-sterol reductase: DHCR24 (142035259).
* 5-Dehydroepisterol <=> 24-Methylenecholesterol (R07492, EC 1.3.1.21). Catalysed by 7-dehydrocholesterol reductase: DHCR7.
* 24-Methylenecholesterol <=> Campesterol. 24-Methylenecholesterol + NADPH + H+ <=> Campesterol + NADP+ (R07493, EC 1.3.1.-). Catalysed by Delta24-sterol reductase: DHCR24.
* OPC8-CoA <=> trans-2-Enoyl-OPC8-CoA. OPC8-CoA + FAD <=> trans-2-Enoyl-OPC8-CoA + FADH2 (R07888, EC 1.3.3.6). Catalysed by acyl-CoA oxidase: ACOX3 (142028602), ACOX1 (142038794).
* 3-Oxo-OPC8-CoA <=> OPC6-CoA. OPC6-CoA + Acetyl-CoA <=> CoA + 3-Oxo-OPC8-CoA (R07891, EC 2.3.1.16). Catalysed by acetyl-CoA acyltransferase 1: ACAA1.
* OPC6-CoA <=> trans-2-Enoyl-OPC6-CoA. OPC6-CoA + FAD <=> trans-2-Enoyl-OPC6-CoA + FADH2 (R07892, EC 1.3.3.6). Catalysed by acyl-CoA oxidase: ACOX3, ACOX1.
* 3-Oxo-OPC6-CoA <=> OPC4-CoA. OPC4-CoA + Acetyl-CoA <=> CoA + 3-Oxo-OPC6-CoA (R07895, EC 2.3.1.16). Catalysed by acetyl-CoA acyltransferase 1: ACAA1.
* OPC4-CoA <=> trans-2-Enoyl-OPC4-CoA. OPC4-CoA + FAD <=> trans-2-Enoyl-OPC4-CoA + FADH2 (R07896, EC 1.3.3.6). Catalysed by acyl-CoA oxidase: ACOX3, ACOX1.
* 3-Oxo-OPC4-CoA <=> (+)-7-Isojasmonic acid CoA. (+)-7-Isojasmonic acid CoA + Acetyl-CoA <=> CoA + 3-Oxo-OPC4-CoA (R07899, EC 2.3.1.16). Catalysed by acetyl-CoA acyltransferase 1: ACAA1.
* 3-Methyl-2-oxobutanoic acid <=> L-Valine. L-Valine + 2-Oxoglutarate <=> 3-Methyl-2-oxobutanoic acid + L-Glutamate (R01214, EC 2.6.1.42). Catalysed by branched-chain amino acid aminotransferase: 142026154, BCAT1 (142042012).
* (S)-3-Methyl-2-oxopentanoic acid <=> L-Isoleucine. L-Isoleucine + 2-Oxoglutarate <=> (S)-3-Methyl-2-oxopentanoic acid + L-Glutamate (R02199, EC 2.6.1.42). Catalysed by branched-chain amino acid aminotransferase: 142026154, BCAT1.
* L-Glutamate <=> L-Glutamyl-tRNA(Glu). tRNA(Glu) + L-Glutamate + ATP <=> L-Glutamyl-tRNA(Glu) + Diphosphate + AMP (R05578, EC 6.1.1.17). Catalysed by glutamyl-tRNA synthetase: EARS2 (142045402); bifunctional glutamyl/prolyl-tRNA synthetase: EPRS1 (142037908).
* alpha-D-Sedoheptulopyranose 7-phosphate <=> 2-epi-5-epi-Valiolone. alpha-D-Sedoheptulopyranose 7-phosphate <=> 2-epi-5-epi-Valiolone + Orthophosphate (R10937, EC 4.2.3.152). Catalysed by 2-epi-5-epi-valiolone synthase: 142042896.
* Riboflavin <=> FMN. ATP + Riboflavin <=> ADP + FMN (R00549, EC 2.7.1.26). Catalysed by riboflavin kinase: RFK (142026664), 142027130.
* FMN <=> FAD. ATP + FMN <=> Diphosphate + FAD (R00161, EC 2.7.7.2). Catalysed by FAD synthetase: FLAD1 (142037068).
* 4-Hydroxybenzoate + all-trans-Polyprenyl diphosphate <=> 4-Hydroxy-3-polyprenylbenzoate. all-trans-Polyprenyl diphosphate + 4-Hydroxybenzoate <=> 4-Hydroxy-3-polyprenylbenzoate + Diphosphate (R05000, EC 2.5.1.39). Catalysed by 4-hydroxybenzoate polyprenyltransferase: COQ2 (142034010).
* 2-Methoxy-6-all-trans-polyprenyl-1,4-benzoquinol <=> 5-Methoxy-2-methyl-3-(all-trans-polyprenyl)benzene-1,4-diol. S-Adenosyl-L-methionine + 2-Methoxy-6-all-trans-polyprenyl-1,4-benzoquinol <=> S-Adenosyl-L-homocysteine + 5-Methoxy-2-methyl-3-(all-trans-polyprenyl)benzene-1,4-diol (R09737, EC 2.1.1.201). Catalysed by 2-methoxy-6-polyprenyl-1,4-benzoquinol methylase: COQ5 (142037377).
* D-Mannose 6-phosphate <=> D-Mannose 1-phosphate (R01818, EC 5.4.2.8). Catalysed by phosphomannomutase: PMM1 (142042060), PMM2 (142045350).
* D-Mannose 1-phosphate <=> GDP-mannose. GTP + D-Mannose 1-phosphate <=> Diphosphate + GDP-mannose (R00885, EC 2.7.7.13). Catalysed by mannose-1-phosphate guanylyltransferase: GMPPA (142031338), GMPPB (142042741).
* L-Methionine <=> S-Adenosyl-L-methionine. Orthophosphate + Diphosphate + S-Adenosyl-L-methionine <=> ATP + L-Methionine + H2O (R00177, EC 2.5.1.6). Catalysed by S-adenosylmethionine synthetase: 142027518, MAT1A (142030632), MAT2A (142038347), MAT2B (142044163).
* L-Tryptophan <=> Tryptamine. L-Tryptophan <=> Tryptamine + CO2 (R00685, EC 4.1.1.105, 4.1.1.28). Catalysed by aromatic-L-amino-acid/L-tryptophan decarboxylase: DDC (142028829).
* L-Aspartate <=> beta-Alanine. L-Aspartate <=> beta-Alanine + CO2 (R00489, EC 4.1.1.15). Catalysed by glutamate decarboxylase: GAD2 (142028615), GAD1 (142031640).
* dTDP-glucose <=> dTDP-4-oxo-6-deoxy-D-glucose. dTDP-glucose <=> dTDP-4-oxo-6-deoxy-D-glucose + H2O (R06513, EC 4.2.1.46). Catalysed by dTDP-glucose 4,6-dehydratase: TGDS (142039480).
* Phenylpyruvate <=> L-Phenylalanine. L-Phenylalanine + 2-Oxoglutarate <=> Phenylpyruvate + L-Glutamate (R00694, EC 2.6.1.1, 2.6.1.5). Catalysed by tyrosine aminotransferase: TAT (142036502); aspartate aminotransferase, cytoplasmic: GOT1 (142030270); aspartate aminotransferase, mitochondrial: GOT2 (142036805).
* 24-Methylenecholesterol <=> 24-epi-Campesterol. 24-Methylenecholesterol + NADPH + H+ <=> 24-epi-Campesterol + NADP+ (R11096, EC 1.3.1.-). Catalysed by Delta24-sterol reductase: DHCR24.
* trans,trans-Farnesyl diphosphate <=> ditrans,polycis-Polyprenyl diphosphate. trans,trans-Farnesyl diphosphate + n Isopentenyl diphosphate <=> ditrans,polycis-Polyprenyl diphosphate + n Diphosphate (R05556, EC 2.5.1.87). Catalysed by ditrans,polycis-polyprenyl diphosphate synthase: DHDDS (142040152); dehydrodolichyl diphosphate syntase complex subunit NUS1: NUS1 (142039841).
* trans,trans-Farnesyl diphosphate <=> all-trans-Decaprenyl diphosphate. trans,trans-Farnesyl diphosphate + 7 Isopentenyl diphosphate <=> all-trans-Decaprenyl diphosphate + 7 Diphosphate (R09249, EC 2.5.1.91). Catalysed by decaprenyl-diphosphate synthase subunit 1: PDSS1 (142040053); decaprenyl-diphosphate synthase subunit 2: PDSS2 (142039783).
* trans,trans-Farnesyl diphosphate <=> S-Farnesyl protein. trans,trans-Farnesyl diphosphate + Protein-cysteine <=> S-Farnesyl protein + Diphosphate (R09844, EC 2.5.1.58). Catalysed by protein farnesyltransferase subunit beta: FNTB (142040468); protein farnesyltransferase/geranylgeranyltransferase type-1 subunit alpha: FNTA (142026482).
* S-Farnesyl protein <=> Protein C-terminal S-farnesyl-L-cysteine. S-Farnesyl protein + H2O <=> Protein C-terminal S-farnesyl-L-cysteine + Peptide (R09845, EC 3.4.24.84). Catalysed by STE24 endopeptidase: ZMPSTE24 (142040220); intramembrane prenyl-peptidase: RCE1 (142045639).
* Protein C-terminal S-farnesyl-L-cysteine <=> Protein C-terminal S-farnesyl-L-cysteine methyl ester. S-Adenosyl-L-methionine + Protein C-terminal S-farnesyl-L-cysteine <=> S-Adenosyl-L-homocysteine + Protein C-terminal S-farnesyl-L-cysteine methyl ester (R04496, EC 2.1.1.100). Catalysed by protein-S-isoprenylcysteine O-methyltransferase: ICMT (142030789).
* Farnesylcysteine <=> 2-trans,6-trans-Farnesal. Farnesylcysteine + Oxygen + H2O <=> 2-trans,6-trans-Farnesal + L-Cysteine + Hydrogen peroxide (R09562, EC 1.8.3.5, 1.8.3.6). Catalysed by prenylcysteine oxidase / farnesylcysteine lyase: PCYOX1 (142038294).
* Lanosterol <=> 4,4-Dimethyl-5alpha-cholesta-8,14,24-trien-3beta-ol. Lanosterol + 6 Reduced ferredoxin + 6 H+ + 3 Oxygen <=> 4,4-Dimethyl-5alpha-cholesta-8,14,24-trien-3beta-ol + Formate + 6 Oxidized ferredoxin + 4 H2O (R12323, EC 1.14.15.36). Catalysed by sterol 14alpha-demethylase: CYP51A1.
* Zymosterol <=> 5alpha-Cholest-8-en-3beta-ol. Zymosterol + NADPH + H+ <=> 5alpha-Cholest-8-en-3beta-ol + NADP+ (R07498, EC 1.3.1.72). Catalysed by Delta24-sterol reductase: DHCR24.
* Acetyl-CoA + Oxaloacetate <=> Citrate. ATP + Citrate + CoA <=> ADP + Orthophosphate + Acetyl-CoA + Oxaloacetate (R00352, EC 2.3.3.8). Catalysed by ATP citrate (pro-S)-lyase: ACLY (142034782).
* Acetyl-CoA <=> Malonyl-CoA. ATP + Acetyl-CoA + HCO3- <=> ADP + Orthophosphate + Malonyl-CoA (R00742, EC 6.4.1.2). Catalysed by acetyl-CoA carboxylase / biotin carboxylase 2: ACACB (142037137); acetyl-CoA carboxylase / biotin carboxylase 1: ACACA (142033205).
* Acetaldehyde <=> Acetate. Acetaldehyde + NAD+ + H2O <=> Acetate + NADH + H+ (R00710, EC 1.2.1.3). Catalysed by aldehyde dehydrogenase (NAD+): ALDH16A1 (142026306), 142033155, 142033156, ALDH2 (142037158); aldehyde dehydrogenase family 9 member A1: ALDH9A1 (142035878); aldehyde dehydrogenase family 7 member A1: ALDH7A1 (142027197).
* Acetate <=> Acetyl-CoA. ATP + Acetate + CoA <=> AMP + Diphosphate + Acetyl-CoA (R00235, EC 6.2.1.1). Catalysed by acetyl-CoA synthetase: 142032078, ACSS1 (142037815), ACSS2 (142045485).
* Propanoyl-CoA + Acetyl-CoA <=> 2-Methylacetoacetyl-CoA. Propanoyl-CoA + Acetyl-CoA <=> CoA + 2-Methylacetoacetyl-CoA (R00927, EC 2.3.1.16). Catalysed by acetyl-CoA acyltransferase 2: ACAA2; acetyl-CoA acyltransferase: HADHB; acetyl-CoA acyltransferase 1: ACAA1.
* cis-beta-D-Glucosyl-2-hydroxycinnamate <=> cis-2-Hydroxycinnamate. cis-beta-D-Glucosyl-2-hydroxycinnamate + H2O <=> cis-2-Hydroxycinnamate + D-Glucose (R04998, EC 3.2.1.21). Catalysed by beta-glucosidase: 142040610.
* Acetaldehyde <=> Acetate. Acetaldehyde + NADP+ + H2O <=> Acetate + NADPH + H+ (R00711, EC 1.2.1.5). Catalysed by aldehyde dehydrogenase (NAD(P)+): 142040459, 142040464.
* Very-long-chain acyl-CoA + Malonyl-CoA <=> Very-long-chain 3-oxoacyl-CoA. Very-long-chain acyl-CoA + Malonyl-CoA <=> Very-long-chain 3-oxoacyl-CoA + CO2 + CoA (R10825, EC 2.3.1.199). Catalysed by elongation of very long chain fatty acids protein 6: ELOVL3 (142030643), ELOVL6 (142033178); elongation of very long chain fatty acids protein 2: ELOVL2 (142042335); elongation of very long chain fatty acids protein 5: ELOVL5 (142040906); elongation of very long chain fatty acids protein 1: ELOVL1 (142036131); elongation of very long chain fatty acids protein 4: ELOVL4 (142039707), 142041864; elongation of very long chain fatty acids protein 7: ELOVL7 (142026432).
* 4-Hydroxybenzoate + all-trans-Nonaprenyl diphosphate <=> 3-Nonaprenyl-4-hydroxybenzoate. all-trans-Nonaprenyl diphosphate + 4-Hydroxybenzoate <=> Diphosphate + 3-Nonaprenyl-4-hydroxybenzoate (R07273, EC 2.5.1.39). Catalysed by 4-hydroxybenzoate polyprenyltransferase: COQ2.
* (9Z,12Z,15Z)-Octadecatrienoic acid <=> Stearidonic acid. (9Z,12Z,15Z)-Octadecatrienoic acid + Reduced acceptor + Oxygen <=> Stearidonic acid + Acceptor + 2 H2O (R07861, EC 1.14.19.-). Catalysed by acyl-CoA 6-desaturase (Delta-6 desaturase): FADS2 (142040420).
* L-Aspartate <=> Oxaloacetate. L-Aspartate + 2-Oxoglutarate <=> Oxaloacetate + L-Glutamate (R00355, EC 2.6.1.1). Catalysed by aspartate aminotransferase, cytoplasmic: GOT1; aspartate aminotransferase, mitochondrial: GOT2.
* Pyruvate <=> Phosphoenolpyruvate. ATP + Pyruvate <=> ADP + Phosphoenolpyruvate (R00200, EC 2.7.1.40). Catalysed by pyruvate kinase: PKM (142039247).
* Pyruvate <=> Acetyl-CoA. Pyruvate + CoA + NAD+ <=> Acetyl-CoA + CO2 + NADH + H+ (R00209, EC 1.2.1.104). Catalysed by pyruvate dehydrogenase E1 component subunit alpha: PDHA1 (142033521); pyruvate dehydrogenase E1 component subunit beta: PDHB (142042935); dihydrolipoyl dehydrogenase: DLD; pyruvate dehydrogenase E2 component (dihydrolipoyllysine-residue acetyltransferase): DLAT (142034227).
* Oxaloacetate <=> Phosphoenolpyruvate. GTP + Oxaloacetate <=> GDP + Phosphoenolpyruvate + CO2 (R00431, EC 4.1.1.32). Catalysed by phosphoenolpyruvate carboxykinase (GTP): PCK1 (142028747).
* Oxaloacetate <=> Phosphoenolpyruvate. ITP + Oxaloacetate <=> IDP + Phosphoenolpyruvate + CO2 (R00726, EC 4.1.1.32). Catalysed by phosphoenolpyruvate carboxykinase (GTP): PCK1.
* Sinapyl alcohol <=> Syringyl lignin (R03919, EC 1.11.1.7). Catalysed by peroxiredoxin 6: PRDX6 (142035847).
* 3,4-Dihydroxy-L-phenylalanine <=> Dopamine. 3,4-Dihydroxy-L-phenylalanine <=> Dopamine + CO2 (R02080, EC 4.1.1.28). Catalysed by aromatic-L-amino-acid/L-tryptophan decarboxylase: DDC.
* Dopamine <=> 3,4-Dihydroxyphenylacetaldehyde. Dopamine + H2O + Oxygen <=> 3,4-Dihydroxyphenylacetaldehyde + Ammonia + Hydrogen peroxide (R04300, EC 1.4.3.21, 1.4.3.4). Catalysed by monoamine oxidase: 142033581, 142033995; primary-amine oxidase: 142034819, 142034820, 142034821.
* L-Tyrosine <=> 3-(4-Hydroxyphenyl)pyruvate. L-Tyrosine + H2O + Oxygen <=> 3-(4-Hydroxyphenyl)pyruvate + Ammonia + Hydrogen peroxide (R00729, EC 1.4.3.2). Catalysed by L-amino-acid oxidase: IL4I1 (142026225).
* L-Tyrosine <=> 3,4-Dihydroxy-L-phenylalanine. L-Tyrosine + Oxygen <=> 3,4-Dihydroxy-L-phenylalanine + H2O (R00731, EC 1.14.18.1). Catalysed by tyrosinase: TYR (142041536).
* L-Tyrosine <=> 3-(4-Hydroxyphenyl)pyruvate. L-Tyrosine + 2-Oxoglutarate <=> 3-(4-Hydroxyphenyl)pyruvate + L-Glutamate (R00734, EC 2.6.1.1, 2.6.1.5). Catalysed by tyrosine aminotransferase: TAT; aspartate aminotransferase, cytoplasmic: GOT1; aspartate aminotransferase, mitochondrial: GOT2.
* L-Tyrosine <=> Tyramine. L-Tyrosine <=> Tyramine + CO2 (R00736, EC 4.1.1.28). Catalysed by aromatic-L-amino-acid/L-tryptophan decarboxylase: DDC.
* Tyramine <=> Dopamine. Tyramine + Oxygen + NADH + H+ <=> Dopamine + NAD+ + H2O (R02383, EC 1.14.18.1). Catalysed by tyrosinase: TYR.
* L-Tyrosine <=> 3,4-Dihydroxy-L-phenylalanine. L-Tyrosine + Tetrahydrobiopterin + Oxygen <=> 3,4-Dihydroxy-L-phenylalanine + 4a-Hydroxytetrahydrobiopterin (R07212, EC 1.14.16.2). Catalysed by tyrosine 3-monooxygenase: TH (142039923), 142042193.
* Coniferyl alcohol <=> Guaiacyl lignin (R02596, EC 1.11.1.7). Catalysed by peroxiredoxin 6: PRDX6.
* 4-Coumaryl alcohol <=> p-Hydroxyphenyl lignin (R04007, EC 1.11.1.7). Catalysed by peroxiredoxin 6: PRDX6.
* Dimethylallyl diphosphate <=> tRNA containing 6-isopentenyladenosine. Dimethylallyl diphosphate + tRNA adenine <=> Diphosphate + tRNA containing 6-isopentenyladenosine (R01122, EC 2.5.1.75). Catalysed by tRNA dimethylallyltransferase: TRIT1 (142040103).
* Menaquinol <=> 2,3-Epoxymenaquinone. 2,3-Epoxymenaquinone + Gla protein + H2O <=> Menaquinol + Gla protein precursor + CO2 + Oxygen (R09991, EC 4.1.1.90). Catalysed by vitamin K-dependent gamma-carboxylase: GGCX (142038345).
* Menaquinone <=> 2,3-Epoxymenaquinone. 2,3-Epoxymenaquinone + Dithiothreitol <=> Menaquinone + Oxidized dithiothreitol + H2O (R09992, EC 1.17.4.4). Catalysed by vitamin-K-epoxide reductase (warfarin-sensitive): VKORC1 (142026081), VKORC1L1 (142033041).
* Phylloquinone <=> Vitamin K1 epoxide. Phylloquinone + Oxidized dithiothreitol + H2O <=> Vitamin K1 epoxide + Dithiothreitol (R03511, EC 1.17.4.4). Catalysed by vitamin-K-epoxide reductase (warfarin-sensitive): VKORC1, VKORC1L1.
* Phylloquinol <=> Vitamin K1 epoxide. Gla protein + Vitamin K1 epoxide + H2O <=> Gla protein precursor + Phylloquinol + CO2 + Oxygen (R05144, EC 4.1.1.90). Catalysed by vitamin K-dependent gamma-carboxylase: GGCX.
* L-Histidine <=> Histamine. L-Histidine <=> Histamine + CO2 (R01167, EC 4.1.1.22). Catalysed by histidine decarboxylase: HDC (142039050).
* 2-Oxoglutarate <=> Succinyl-CoA. 2-Oxoglutarate + CoA + NAD+ <=> Succinyl-CoA + CO2 + NADH + H+ (R08549, EC 1.2.1.105). Catalysed by 2-oxoglutarate dehydrogenase E1 component: OGDHL (142030624), OGDH (142038374); dihydrolipoyl dehydrogenase: DLD; 2-oxoglutarate dehydrogenase E2 component (dihydrolipoamide succinyltransferase): DLST (142032068).
* L-Glutamate <=> L-Glutamyl 5-phosphate. ATP + L-Glutamate <=> ADP + L-Glutamyl 5-phosphate (R00239, EC 2.7.2.11). Catalysed by delta-1-pyrroline-5-carboxylate synthetase: ALDH18A1 (142030456).
* Uroporphyrinogen I <=> Coproporphyrinogen I. Uroporphyrinogen I <=> Coproporphyrinogen I + 4 CO2 (R04972, EC 4.1.1.37). Catalysed by uroporphyrinogen decarboxylase: UROD.
* Coproporphyrinogen III <=> Coproporphyrin III. Coproporphyrinogen III + 3 Oxygen <=> Coproporphyrin III + 3 Hydrogen peroxide (R04178, EC 1.3.3.15). Catalysed by protoporphyrinogen/coproporphyrinogen III oxidase: PPOX.
* Heme <=> Biliverdin. Heme + 3 [Reduced NADPH---hemoprotein reductase] + 3 Oxygen <=> Biliverdin + CO + Fe2+ + 3 [Oxidized NADPH---hemoprotein reductase] + 3 H2O (R00311, EC 1.14.14.18). Catalysed by heme oxygenase 1: HMOX1 (142041926).
* Heme <=> Heme O. Heme + H2O + trans,trans-Farnesyl diphosphate <=> Heme O + Diphosphate (R07411, EC 2.5.1.141). Catalysed by heme o synthase: COX10 (142038917).
* 3-Phospho-D-glycerate <=> 3-Phospho-D-glyceroyl phosphate. ATP + 3-Phospho-D-glycerate <=> ADP + 3-Phospho-D-glyceroyl phosphate (R01512, EC 2.7.2.3). Catalysed by phosphoglycerate kinase: PGK1 (142043165).
* L-Serine <=> Pyruvate. L-Serine <=> Pyruvate + Ammonia (R00220, EC 4.3.1.17, 4.3.1.19). Catalysed by threonine dehydratase: 142030115; L-serine/L-threonine ammonia-lyase: SDSL (142036460).
* L-Serine <=> O-Phospho-L-serine. O-Phospho-L-serine + H2O <=> L-Serine + Orthophosphate (R00582, EC 3.1.3.3). Catalysed by phosphoserine phosphatase: PSPH (142033034).
* O-Phospho-L-serine <=> 3-Phosphonooxypyruvate. O-Phospho-L-serine + 2-Oxoglutarate <=> 3-Phosphonooxypyruvate + L-Glutamate (R04173, EC 2.6.1.52). Catalysed by phosphoserine aminotransferase: PSAT1 (142026876).
* L-Cystathionine <=> L-Homocysteine. L-Cystathionine + H2O <=> L-Homocysteine + Ammonia + Pyruvate (R01286, EC 4.4.1.13). Catalysed by kynurenine---oxoglutarate transaminase / cysteine-S-conjugate beta-lyase / glutamine---phenylpyruvate transaminase: KYAT3 (142036075), KYAT1 (142043516).
* L-Homocysteine <=> L-Methionine. 5-Methyltetrahydrofolate + L-Homocysteine <=> Tetrahydrofolate + L-Methionine (R00946, EC 2.1.1.13). Catalysed by 5-methyltetrahydrofolate--homocysteine methyltransferase: MTR (142038128).
* 2-Oxo-5-methylthiopentanoic acid <=> Homomethionine. 2-Oxo-5-methylthiopentanoic acid + L-Amino acid <=> Homomethionine + 2-Oxo acid (R08622, EC 2.6.1.-). Catalysed by branched-chain amino acid aminotransferase: 142026154, BCAT1.
* L-Homocysteine <=> L-Methionine. Betaine + L-Homocysteine <=> N,N-Dimethylglycine + L-Methionine (R02821, EC 2.1.1.5). Catalysed by betaine-homocysteine S-methyltransferase: 142027025.
* D-Glycerate <=> 2-Phospho-D-glycerate. D-Glycerate + ATP <=> 2-Phospho-D-glycerate + ADP (R08572, EC 2.7.1.165). Catalysed by glycerate 2-kinase: GLYCTK (142042715).
* 2-Phospho-D-glycerate <=> Phosphoenolpyruvate. 2-Phospho-D-glycerate <=> Phosphoenolpyruvate + H2O (R00658, EC 4.2.1.11). Catalysed by enolase 1/2/3: ENO1 (142030870), ENO2 (142033948); enolase 4: ENO4 (142030700).
* 2-Phospho-D-glycerate <=> 3-Phospho-D-glycerate (R01518, EC 5.4.2.11). Catalysed by 2,3-bisphosphoglycerate-dependent phosphoglycerate mutase: PGAM1 (142030283); bisphosphoglycerate/phosphoglycerate mutase: BPGM (142041967).
* Ammonia <=> L-Glutamine. L-Glutamine + H2O <=> L-Glutamate + Ammonia (R00256, EC 3.5.1.2, 6.3.5.5). Catalysed by glutaminase: GLS (142031117); carbamoyl-phosphate synthase / aspartate carbamoyltransferase / dihydroorotase: CAD.
* L-Proline <=> (S)-1-Pyrroline-5-carboxylate. L-Proline + NAD+ <=> (S)-1-Pyrroline-5-carboxylate + NADH + H+ (R01248, EC 1.5.1.2). Catalysed by pyrroline-5-carboxylate reductase: PYCR3 (142029353), PYCR1 (142038584).
* L-Proline <=> (S)-1-Pyrroline-5-carboxylate. L-Proline + NADP+ <=> (S)-1-Pyrroline-5-carboxylate + NADPH + H+ (R01251, EC 1.5.1.2). Catalysed by pyrroline-5-carboxylate reductase: PYCR3, PYCR1.
* L-Proline <=> (S)-1-Pyrroline-5-carboxylate. L-Proline + Quinone <=> (S)-1-Pyrroline-5-carboxylate + Hydroquinone (R01253, EC 1.5.5.2). Catalysed by proline dehydrogenase: PRODH (142037464).
* ATP + Glycerol <=> ADP + sn-Glycerol 3-phosphate (R00847, EC 2.7.1.30). Catalysed by glycerol kinase: GK (142033551).
* ATP + Glycerone <=> ADP + Glycerone phosphate (R01011, EC 2.7.1.29). Catalysed by triose/dihydroxyacetone kinase / FAD-AMP lyase (cyclizing): TKFC (142040461).
* ADP <=> ATP. ATP + H2O <=> ADP + Orthophosphate (R00086, EC 3.6.1.15, 3.6.1.5). Catalysed by apyrase: ENTPD3 (142028663), ENTPD1 (142030258), 142043670, 142043671, ENTPD8 (142043672); nucleoside-triphosphatase: NTPCR (142038157).
* ATP + 1-Acylglycerol <=> ADP + 1-Acyl-sn-glycerol 3-phosphate (R02757, EC 2.7.1.94). Catalysed by acylglycerol kinase: AGK (142041707).
* Links 1-Acylglycerol and Glycerol. 1-Acylglycerol + H2O <=> Glycerol + Fatty acid (R01351, EC 3.1.1.23). Catalysed by acylglycerol lipase: MGLL (142042810); abhydrolase domain-containing protein 16A: ABHD16A (142026223).
* Links Glycerol and D-Glyceraldehyde. Glycerol + NAD+ <=> D-Glyceraldehyde + NADH + H+ (R01036, EC 1.1.1.21). Catalysed by aldehyde reductase: 142041965, 142041969.
* Links D-Glyceraldehyde and D-Glycerate. D-Glyceraldehyde + NAD+ + H2O <=> D-Glycerate + NADH + H+ (R01752, EC 1.2.1.3). Catalysed by aldehyde dehydrogenase (NAD+): ALDH16A1, 142033155, 142033156, ALDH2; aldehyde dehydrogenase family 9 member A1: ALDH9A1; aldehyde dehydrogenase family 7 member A1: ALDH7A1.

Name of this pathway: Biosynthesis of secondary metabolites - Buteo buteo (common buzzard)
KEGG pathway bbut01110
Class: Pathway map
